1680.0 (lanl/friendlyNets): Ubiquinone and other terpenoid-quinone biosynthesis
Organism: Bifidobacterium adolescentis
11 reactions and 4 genes.
The model file names no subsystems; reactions are grouped by the subsystem or pathway that their identifiers have in BiGG, VMH, KEGG or MetaCyc, so a group may be only a fragment of its pathway.

- 2-Oxoglutarate + L-Tyrosine <-> L-Glutamate + p-hydroxyphenylpyruvate in the cytosol. L-Tyrosine:2-oxoglutarate aminotransferase (EC 2.6.1.1, 2.6.1.5, 2.6.1.57), encoded by UQT36941.1 or UQT37579.1 or UQT37579.1 or UQT37625.1 or UQT37645.1 or UQT37579.1.
- Chorismate -> 4-Hydroxybenzoate + Pyruvate in the cytosol. chorismate pyruvate-lyase (4-hydroxybenzoate-forming) (EC 4.1.3.40), no gene assigned.
- 4-Hydroxybenzoate + Farnesylfarnesylgeraniol -> 3-Octaprenyl-4-hydroxybenzoate + PPi + H+ in the cytosol. all-trans-octaprenyl-diphosphate:4-hydroxybenzoate 3-octaprenyltransferase (EC 2.5.1.-, 2.5.1.39), no gene assigned.
- Chorismate -> Isochorismate in the cytosol. Chorismate hydroxymutase (EC 5.4.4.2, 5.4.99.6), no gene assigned.
- Isochorismate + 2-Oxoglutarate + H+ -> CO2 + 2-Succinyl-5-enolpyruvyl-6-hydroxy-3-cyclohexene-1-carboxylate in the cytosol. 2-succinyl-5-enolpyruvyl-6-hydroxy-3-cyclohexene-1-carboxylate synthase (EC 2.2.1.9), no gene assigned.
- 2-Succinyl-5-enolpyruvyl-6-hydroxy-3-cyclohexene-1-carboxylate -> SHCHC + Pyruvate in the cytosol. 2-succinyl-6-hydroxy-2,4-cyclohexadiene-1-carboxylate synthase (EC 4.2.99.20), no gene assigned.
- SHCHC -> H2O + Succinylbenzoate in the cytosol. (1R,6R)-6-hydroxy-2-succinylcyclohexa-2,4-diene-1-carboxylate hydrolyase (2-succinylbenzoate-forming) (EC 4.2.1.113), no gene assigned.
- Succinylbenzoate + ATP + CoA -> PPi + AMP + H+ + Succinylbenzoyl-CoA in the cytosol. O-Succinylbenzoate:CoA ligase (AMP-forming) (EC 6.2.1.26), no gene assigned.
- 2-Octaprenyl-6-methoxyphenol + NADPH + O2 -> H2O + NADP + H+ + 2-Octaprenyl-6-methoxy-1,4-benzoquinone in the cytosol. rxn03396 (EC 1.14.13.-), no gene assigned.
- 2-Octaprenyl-6-methoxy-1,4-benzoquinone + S-Adenosyl-L-methionine -> 2-Octaprenyl-3-methyl-6-methoxy-1,4-benzoquinone + S-Adenosyl-homocysteine + H+ in the cytosol. rxn03397_c0 (EC 2.1.1.201), no gene assigned.
- NADPH + O2 + H+ + 2-Octaprenyl-3-methyl-6-methoxy-1,4-benzoquinone -> 2-Octaprenyl-3-methyl-5-hydroxy-6-methoxy-1,4-benzoquinone + H2O + NADP in the cytosol. 2-Octaprenyl-3-methyl-6-methoxy-1,4-benzoquinone ,NADPH2:oxygen oxidoreductase (EC 1.14.13.-), no gene assigned.

Genes: UQT36941.1, UQT37579.1, UQT37625.1, UQT37645.1